A KEGG organism pathway
Organism: Streptococcus dysgalactiae subsp. equisimilis GGS_124 (Prokaryotes > Bacteria > Bacilli > Streptococcus)
Projected from a reference pathway through KEGG orthologs, so not all of it need apply to this organism.

## Reaction sequence 1 (genes listed for only part of it)
1) CO2 + D-Ribulose 1,5-bisphosphate => 3-Phospho-D-glycerate. Reaction R00024. No gene is listed for this step.
2) 3-Phospho-D-glycerate => 3-Phospho-D-glyceroyl phosphate. ATP + 3-Phospho-D-glycerate <=> ADP + 3-Phospho-D-glyceroyl phosphate (R01512, EC 2.7.2.3). Catalysed by phosphoglycerate kinase: pgk (SDEG_1934).
3) 3-Phospho-D-glyceroyl phosphate => D-Glyceraldehyde 3-phosphate. D-Glyceraldehyde 3-phosphate + Orthophosphate + NAD+ <=> 3-Phospho-D-glyceroyl phosphate + NADH + H+ (R01061, EC 1.2.1.12). Catalysed by glyceraldehyde 3-phosphate dehydrogenase (phosphorylating): gapA (SDEG_1936).
4) D-Glyceraldehyde 3-phosphate <=> Glycerone phosphate (R01015, EC 5.3.1.1). Catalysed by triosephosphate isomerase (TIM): SDEG_0309, tpiA (SDEG_0629).
5) D-Glyceraldehyde 3-phosphate + Glycerone phosphate => D-Fructose 1,6-bisphosphate. D-Fructose 1,6-bisphosphate <=> Glycerone phosphate + D-Glyceraldehyde 3-phosphate (R01068, EC 4.1.2.13). Catalysed by fructose-bisphosphate aldolase, class II: SDEG_0308, SDEG_0336.
6) D-Fructose 1,6-bisphosphate => D-Fructose 6-phosphate. D-Fructose 1,6-bisphosphate + H2O <=> D-Fructose 6-phosphate + Orthophosphate (R00762, EC 3.1.3.11). Catalysed by fructose-1,6-bisphosphatase III: SDEG_0660.
7) D-Fructose 6-phosphate + D-Glyceraldehyde 3-phosphate <=> D-Erythrose 4-phosphate + D-Xylulose 5-phosphate (R01067, EC 2.2.1.1). Catalysed by transketolase: tkt (SDEG_1735).
8) D-Erythrose 4-phosphate + Glycerone phosphate => Sedoheptulose 1,7-bisphosphate. Sedoheptulose 1,7-bisphosphate <=> Glycerone phosphate + D-Erythrose 4-phosphate (R01829, EC 4.1.2.13). Catalysed by fructose-bisphosphate aldolase, class II: SDEG_0308, SDEG_0336.
9) From the product of step 7: D-Erythrose 4-phosphate + D-Fructose 6-phosphate => Sedoheptulose 7-phosphate + D-Glyceraldehyde 3-phosphate. Sedoheptulose 7-phosphate + D-Glyceraldehyde 3-phosphate <=> D-Erythrose 4-phosphate + D-Fructose 6-phosphate (R08575, EC 2.2.1.2). Catalysed by transaldolase: mipB (SDEG_0176), SDEG_0258, SDEG_1736.
10) From the product of step 8: Sedoheptulose 1,7-bisphosphate => Sedoheptulose 7-phosphate. Reaction R01845. No gene is listed for this step.
11) Sedoheptulose 7-phosphate + D-Glyceraldehyde 3-phosphate <=> D-Ribose 5-phosphate + D-Xylulose 5-phosphate (R01641, EC 2.2.1.1). Catalysed by transketolase: tkt.
12) D-Ribose 5-phosphate <=> D-Ribulose 5-phosphate (R01056, EC 5.3.1.6). Catalysed by ribose 5-phosphate isomerase A: rpiA (SDEG_1193).
13) From the product of step 11: D-Xylulose 5-phosphate => D-Ribulose 5-phosphate. D-Ribulose 5-phosphate <=> D-Xylulose 5-phosphate (R01529, EC 5.1.3.1). Catalysed by ribulose-phosphate 3-epimerase: rpe (SDEG_1945).
14) D-Ribulose 5-phosphate => D-Ribulose 1,5-bisphosphate. Reaction R01523. No gene is listed for this step.

## Reaction sequence 2 (genes listed for only part of it)
1) Phosphoenolpyruvate => Oxaloacetate. Orthophosphate + Oxaloacetate <=> H2O + Phosphoenolpyruvate + CO2 (R00345, EC 4.1.1.31). Catalysed by phosphoenolpyruvate carboxylase: ppc (SDEG_0621).
2) Oxaloacetate => (S)-Malate. Reaction R00343. No gene is listed for this step.
3) (S)-Malate <=> Pyruvate + CO2. Reaction R00216. No gene is listed for this step.
4) Pyruvate => Phosphoenolpyruvate. ATP + Pyruvate + Orthophosphate <=> AMP + Phosphoenolpyruvate + Diphosphate (R00206, EC 2.7.9.1). Catalysed by pyruvate, orthophosphate dikinase: SDEG_1840.

The pathway described above: Carbon fixation in photosynthetic organisms - Streptococcus dysgalactiae subsp. equisimilis GGS_124
KEGG pathway sds00710
Class: Metabolism > Energy metabolism
